m9-EX_sbt__D_e10.0-EX_arg__L_e10.0Context_Model (extrevaro/e-merlin): Inorganic Ion Transport and Metabolism
Organism: Escherichia coli str. K-12 substr. MG1655
40 reactions and 46 genes.
The model file names no subsystems; reactions are grouped by the subsystem or pathway that their identifiers have in BiGG, VMH, KEGG or MetaCyc, so a group may be only a fragment of its pathway.

1. Silver transport out via proton antiport
   Silver [cytosol] + H+ [extracellular space] -> Silver [extracellular space] + H+ [cytosol]
   Genes: cusC [b0572] and cusF [b0573] and cusB [b0574] and cusA [b0575]

2. Calcium / sodium antiporter (1:1)
   Calcium [cytosol] + Sodium [periplasm] <-> Calcium [periplasm] + Sodium [cytosol]
   Genes: yrbG [b3196]

3. Cadmium (Cd+2) ABC transporter (periplasm), EC 3.6.3.3, 3.6.3.46
   ATP C10H12N5O13P3 [cytosol] + Cadmium [cytosol] + H2O [cytosol] -> ADP C10H12N5O10P2 [cytosol] + Cadmium [periplasm] + H+ [cytosol] + Phosphate [cytosol]
   Genes: zntA [b3469]

4. Calcium (Ca+2) transport out via proton antiport (periplasm)
   Calcium [cytosol] + H+ [periplasm] -> Calcium [periplasm] + H+ [cytosol]
   Genes: chaA [b1216]

5. Chloride transport out via proton antiport (2:1) (periplasm)
   2 Chloride [periplasm] + H+ [cytosol] -> 2 Chloride [cytosol] + H+ [periplasm]
   Genes: clcA [b0155] or clcB [b1592]

6. Cyanide sulfurtransferase (periplasmic), EC 2.8.1.1
   Hydrogen cyanide + Thiosulfate -> H+ + Sulfite + Thiocyanate  (periplasm)
   Genes: pspE [b1308]

7. Copper (Cu +1) ABC transporter (periplasm), EC 3.6.3.54
   ATP C10H12N5O13P3 [cytosol] + Cu+ [cytosol] + H2O [cytosol] -> ADP C10H12N5O10P2 [cytosol] + Cu+ [periplasm] + H+ [cytosol] + Phosphate [cytosol]
   Genes: copA [b0484]

8. Cuprous Oxidase (Cu+1), EC 1.16.3
   4 Cu+ + 4 H+ + O2 -> 4 Copper + 2 H2O  (periplasm)
   Genes: cueO [b0123]

9. Copper transport in via permease (no H+)
   Copper [periplasm] -> Copper [cytosol]
   Genes: zupT [b3040]

10. Copper (Cu+2) ABC transporter (periplasm), EC 3.6.3, 3.6.3.4
   ATP C10H12N5O13P3 [cytosol] + Copper [cytosol] + H2O [cytosol] -> ADP C10H12N5O10P2 [cytosol] + Copper [periplasm] + H+ [cytosol] + Phosphate [cytosol]
   Genes: zntA [b3469]

11. FMNH2-dependent monooxygenase, EC 1.14.14.5
   Reduced FMN + Isethionic acid + O2 -> FMN C17H19N4O9P + Glycolaldehyde + H2O + H+ + Sulfite  (cytosol)
   Genes: ssuD [b0935]

12. FMNH2-dependent monooxygenase (methanesulfonate), EC 1.14.14.34, 1.14.14.5, 1.14.14.
   Reduced FMN + Methanesulfonate + O2 -> Formaldehyde + FMN C17H19N4O9P + H2O + H+ + Sulfite  (cytosol)
   Genes: ssuD [b0935]

13. FMNH2-dependent monooxygenase (ethanesulfonate)
   Ethanesulfonate + Reduced FMN + O2 -> Acetaldehyde + FMN C17H19N4O9P + H2O + H+ + Sulfite  (cytosol)
   Genes: ssuD [b0935]

14. FMNH2-dependent monooxygenase (butanesulfonate), EC 1.14.14.5
   Butanesulfonate + Reduced FMN + O2 -> Butanal C4H8O + FMN C17H19N4O9P + H2O + H+ + Sulfite  (cytosol)
   Genes: ssuD [b0935]

15. FMNH2-dependent monooxygenase (sulfoacetate)
   Reduced FMN + O2 + Sulfoacetate -> FMN C17H19N4O9P + Glyoxylate + H2O + H+ + Sulfite  (cytosol)
   Genes: ssuD [b0935]

16. Iron (II) transport via ABC system (periplasm)
   ATP C10H12N5O13P3 [cytosol] + Fe2+ [periplasm] + H2O [cytosol] -> ADP C10H12N5O10P2 [cytosol] + Fe2+ [cytosol] + H+ [cytosol] + Phosphate [cytosol]
   Genes: feoB [b3409]

17. Iron (+2) transport in via permease (no H+)
   Fe2+ [periplasm] -> Fe2+ [cytosol]
   Genes: zupT [b3040]

18. Mercury (Hg+2) ABC transporter (periplasm)
   ATP C10H12N5O13P3 [cytosol] + H2O [cytosol] + Mercury charged 2 Hg [cytosol] -> ADP C10H12N5O10P2 [cytosol] + H+ [cytosol] + Mercury charged 2 Hg [periplasm] + Phosphate [cytosol]
   Genes: zntA [b3469]

19. Ferroxidase, EC 1.16.3.1
   4 Fe2+ + 4 H+ + O2 -> 4 Iron (Fe3+) + 2 H2O  (periplasm)
   Genes: cueO [b0123]

20. Iron (III) transport via ABC system (periplasm to cytoplasm), EC 3.6.3.30
   ATP C10H12N5O13P3 [cytosol] + Iron (Fe3+) [periplasm] + H2O [cytosol] -> ADP C10H12N5O10P2 [cytosol] + Iron (Fe3+) [cytosol] + H+ [cytosol] + Phosphate [cytosol]

21. Magnesium (Mg+2) transport in/out via proton antiport (periplasm)
   2 H+ [cytosol] + Magnesium [periplasm] <-> 2 H+ [periplasm] + Magnesium [cytosol]

22. Manganese transport in via permease (no H+)
   Manganese [periplasm] -> Manganese [cytosol]
   Genes: zupT [b3040]

23. Molybdate transport via ABC system (periplasm), EC 3.6.3.29
   ATP C10H12N5O13P3 [cytosol] + H2O [cytosol] + Molybdate [periplasm] -> ADP C10H12N5O10P2 [cytosol] + H+ [cytosol] + Molybdate [cytosol] + Phosphate [cytosol]
   Genes: (modA [b0763] and modB [b0764] and modC [b0765]) or (cysA [b2422] and cysW [b2423] and cysU [b2424] and cysP [b2425]) or (cysA [b2422] and cysW [b2423] and cysU [b2424] and sbp [b3917])

24. Ammonia reversible transport (periplasm)
   Ammonium [periplasm] <-> Ammonium [cytosol]
   Genes: amtB [b0451] (can also be spontaneous)

25. Sodium transport out via proton antiport (cytoplasm to periplasm)
   H+ [periplasm] + Sodium [cytosol] -> H+ [cytosol] + Sodium [periplasm]
   Genes: mdfA [b0842] or chaA [b1216]

26. Phosphate reversible transport via symport (periplasm)
   H+ [periplasm] + Phosphate [periplasm] <-> H+ [cytosol] + Phosphate [cytosol]
   Genes: pitB [b2987] or pitA [b3493]

27. Sulfate transport in via proton symport (periplasm to cytoplasm)
   H+ [periplasm] + Sulfate [periplasm] -> H+ [cytosol] + Sulfate [cytosol]
   Genes: dauA [b1206]

28. Sulfate transport via ABC system (periplasm), EC 3.6.3.25
   ATP C10H12N5O13P3 [cytosol] + H2O [cytosol] + Sulfate [periplasm] -> ADP C10H12N5O10P2 [cytosol] + H+ [cytosol] + Phosphate [cytosol] + Sulfate [cytosol]
   Genes: (modA [b0763] and modB [b0764] and modC [b0765]) or (cysA [b2422] and cysW [b2423] and cysU [b2424] and cysP [b2425]) or (cysA [b2422] and cysW [b2423] and cysU [b2424] and sbp [b3917])

29. Tungstate transport via ABC system (periplasm), EC 3.6.3.55
   ATP C10H12N5O13P3 [cytosol] + H2O [cytosol] + Tungstate [periplasm] -> ADP C10H12N5O10P2 [cytosol] + H+ [cytosol] + Phosphate [cytosol] + Tungstate [cytosol]
   Genes: modA [b0763] and modB [b0764] and modC [b0765]

30. Cobalt (Co+2) ABC transporter (periplasm)
   ATP C10H12N5O13P3 [cytosol] + Co2+ [cytosol] + H2O [cytosol] -> ADP C10H12N5O10P2 [cytosol] + Co2+ [periplasm] + H+ [cytosol] + Phosphate [cytosol]
   Genes: zntA [b3469]

31. Cobalt transport in via permease (no H+)
   Co2+ [periplasm] -> Co2+ [cytosol]
   Genes: zupT [b3040] or corA [b3816]

32. Potassium transport in via proton symport (periplasm)
   H+ [periplasm] + Potassium [periplasm] -> H+ [cytosol] + Potassium [cytosol]
   Genes: kch [b1250] or kup [b3747] or (sapD [b1291] and trkG [b1363] and trkA [b3290]) or (sapD [b1291] and trkA [b3290] and trkH [b3849])

33. Potassium transport out via proton antiport (periplasm)
   H+ [periplasm] + Potassium [cytosol] -> H+ [cytosol] + Potassium [periplasm]
   Genes: kefC [b0047] or mdfA [b0842] or chaA [b1216] or kefB [b3350]

34. Nickle (Ni+2) ABC transporter (periplasm), EC 3.6.3.24
   ATP C10H12N5O13P3 [cytosol] + H2O [cytosol] + Nickel [cytosol] -> ADP C10H12N5O10P2 [cytosol] + H+ [cytosol] + Nickel [periplasm] + Phosphate [cytosol]
   Genes: zntA [b3469]

35. Nickel (+2) transport in via permease (no H+)
   Nickel [periplasm] -> Nickel [cytosol]
   Genes: corA [b3816]

36. Nickel transport via ABC system (uptake, periplasm), EC 3.6.3.24
   ATP C10H12N5O13P3 [cytosol] + H2O [cytosol] + Nickel [periplasm] -> ADP C10H12N5O10P2 [cytosol] + H+ [cytosol] + Nickel [cytosol] + Phosphate [cytosol]
   Genes: mgtA [b4242] or (nikA [b3476] and nikB [b3477] and nikC [b3478] and nikD [b3479] and nikE [b3480])

37. Nitrite transport in via proton symport, reversible (periplasm)
   H+ [periplasm] + Nitrite [periplasm] <-> H+ [cytosol] + Nitrite [cytosol]
   Genes: narK [b1223] or nirC [b3367]

38. Nitrate transport in via nitrite antiport (periplasm)
   Nitrite [cytosol] + Nitrate [periplasm] -> Nitrite [periplasm] + Nitrate [cytosol]
   Genes: narK [b1223] or narU [b1469]

39. Zinc (Zn+2) ABC transporter, efflux (periplasm), EC 3.6.3.5
   ATP C10H12N5O13P3 [cytosol] + H2O [cytosol] + Zinc [cytosol] -> ADP C10H12N5O10P2 [cytosol] + H+ [cytosol] + Phosphate [cytosol] + Zinc [periplasm]
   Genes: zntA [b3469]

40. Zinc transport in via permease (no H+)
   Zinc [periplasm] -> Zinc [cytosol]
   Genes: zupT [b3040]

Genes: cusC, cusF, cusB, cusA, yrbG, zntA, chaA, clcA, clcB, zupT, corA, pspE, cueO, copA, ssuD, feoB, kch, kup, sapD, trkG, trkA, trkH, kefC, mdfA, kefB, modA, modB, modC, cysA, cysW, cysU, cysP, sbp, amtB, mgtA, nikA, nikB, nikC, nikD, nikE, narK, nirC, narU, pitB, pitA, dauA